One subsystem of AGORA2 Staphylococcus aureus subsp aureus PB32, a genome-scale metabolic model of Staphylococcus aureus subsp aureus PB32, version 2.01: 9 reactions and 8 genes.

reaction | equation | compartment | EC | gene rule | PMID
6-phospho-beta-galactosidase | H2O + Lactose 6-phosphate ⇌ 6-Phospho-D-galactose + D-glucose | cytosol | 3.2.1.85 | - | -
6-phospho-beta-galactosidase | H2O + Lactose 6-phosphate ⇌ 6-Phospho-D-galactose + beta D-glucose | cytosol | 3.2.1.85 | D933_RS0100335 | -
galactose-6-phosphate isomerase | 6-Phospho-D-galactose ⇌ D-Tagatose 6-phosphate | cytosol | 5.3.1.26 | D933_RS0100305 or D933_RS0100310 | -
Galactitol-1-phosphate dehydrogenase | Galactitol 1-phosphate + NAD+ ⇌ H+ + NADH + D-Tagatose 6-phosphate | cytosol | 1.1.1.251 | D933_RS0101090 | -
Galactokinase | ATP + D-Galactose → ADP + D-galactopyranose 1-phosphate + H+ | cytosol | 2.7.1.6 | - | -
UDPglucose-Hexose-1-Phosphate Uridylyltransferase | D-galactopyranose 1-phosphate + UDPglucose ⇌ D-Glucose 1-phosphate + UDP-D-galactose(2-) | cytosol | 2.7.7.12 | - | -
UTP-Glucose-1-Phosphate Uridylyltransferase | D-Glucose 1-phosphate + H+ + UTP ⇌ Diphosphate + UDPglucose | cytosol | 2.7.7.9 | D933_RS0111090 | -
UDPglucose 4-Epimerase | UDPglucose ⇌ UDP-D-galactose(2-) | cytosol | 5.1.3.2 | D933_RS0103975 or D933_RS0103805 | -
Tagatose-bisphosphate aldolase | D-Tagatose 1,6-biphosphate ⇌ Dihydroxyacetone phosphate + Glyceraldehyde 3-phosphate | cytosol | 4.1.2.40 | D933_RS0100320 | -

Genes: D933_RS0100335, D933_RS0100305, D933_RS0100310, D933_RS0111090, D933_RS0101090, D933_RS0100320, D933_RS0103975, D933_RS0103805

Subsystem: Galactose metabolism